# Cardiolipin Biosynthesis CL(i-12:0/a-13:0/i-22:0/i-22:0)[rac] (SMP0408520)

Organism: Mus musculus
Category: Metabolite Pathway / Metabolic

## Summary
Cardiolipin (CL) is an important component of the inner mitochondrial membrane where it constitutes about 20% of the total lipid composition. It is essential for the optimal function of numerous enzymes that are involved in mitochondrial energy metabolism (Wikipedia). Cardiolipin biosynthesis occurs mainly in the mitochondria, but there also exists an alternative synthesis route for CDP-diacylglycerol that takes place in the endoplasmic reticulum. This second route may supplement this pathway. All membrane-localized enzymes are coloured dark green in the image. First, dihydroxyacetone phosphate (or glycerone phosphate) from glycolysis is used by the cytosolic enzyme glycerol-3-phosphate dehydrogenase [NAD(+)] to synthesize sn-glycerol 3-phosphate. Second, the mitochondrial outer membrane enzyme glycerol-3-phosphate acyltransferase esterifies an acyl-group to the sn-1 position of sn-glycerol 3-phosphate to form 1-acyl-sn-glycerol 3-phosphate (lysophosphatidic acid or LPA). Third, the enzyme 1-acyl-sn-glycerol-3-phosphate acyltransferase converts LPA into phosphatidic acid (PA or 1,2-diacyl-sn-glycerol 3-phosphate) by esterifying an acyl-group to the sn-2 position of the glycerol backbone. PA is then transferred to the inner mitochondrial membrane to continue cardiolipin synthesis. Fourth, magnesium-dependent phosphatidate cytidylyltransferase catalyzes the conversion of PA into CDP-diacylglycerol. Fifth, CDP-diacylglycerol--glycerol-3-phosphate 3-phosphatidyltransferase synthesizes phosphatidylglycerophosphate (PGP). Sixth, phosphatidylglycerophosphatase and protein-tyrosine phosphatase dephosphorylates PGP to form phosphatidylglycerol (PG). Last, cardiolipin synthase catalyzes the synthesis of cardiolipin by transferring a phosphatidyl group from a second CDP-diacylglycerol to PG. It requires a divalent metal cation cofactor.

## References
PMID 3027100, PMID 3755721, PMID 3015943, PMID 1721057, PMID 16682971, PMID 16141072